Exchange/demand reaction in Lactobacillus oris F0423
Subsystem of AGORA 1.03 Lactobacillus oris F0423, a genome-scale metabolic model of Lactobacillus oris F0423. It holds 149 reactions and 114 genes.

1. Demand for ATP, Cytosolic (DM_atp_c_)
   ATP + Water → ADP + proton + hydrogenphosphate  (cytosol)
   Genes: g.28499.CDS.222 or g.28499.CDS.1755

2. DNA replication (dreplication)
   → DNA replication  (cytosol)
   Genes: g.28499.CDS.882 and g.28499.CDS.932 and g.28499.CDS.1877 and g.28499.CDS.991 and g.28499.CDS.759 and g.28499.CDS.1937 and (g.28499.CDS.683 or g.28499.CDS.670) and g.28499.CDS.1067 and g.28499.CDS.1923 and g.28499.CDS.1432 and g.28499.CDS.1610 and g.28499.CDS.237 and g.28499.CDS.1783 and g.28499.CDS.591 and g.28499.CDS.1621 and g.28499.CDS.59 and g.28499.CDS.50 and g.28499.CDS.1876 and g.28499.CDS.848 and unknown gene and g.28499.CDS.73 and g.28499.CDS.1858 and g.28499.CDS.310

3. Protein biosynthesis (pbiosynthesis)
   → Protein biosynthesis  (cytosol)
   Genes: g.28499.CDS.1389 and g.28499.CDS.453 and g.28499.CDS.1958 and g.28499.CDS.953 and g.28499.CDS.2010 and g.28499.CDS.538 and g.28499.CDS.525 and g.28499.CDS.715 and g.28499.CDS.694 and g.28499.CDS.833 and g.28499.CDS.1932 and g.28499.CDS.1979 and g.28499.CDS.1077 and g.28499.CDS.1973 and g.28499.CDS.782 and g.28499.CDS.1989 and g.28499.CDS.364 and g.28499.CDS.1987 and g.28499.CDS.799 and g.28499.CDS.1427 and g.28499.CDS.1530 and g.28499.CDS.2004 and g.28499.CDS.134 and unknown gene and g.28499.CDS.1797 and g.28499.CDS.1919 and g.28499.CDS.1501 and g.28499.CDS.738 and g.28499.CDS.1882 and (g.28499.CDS.1719 or g.28499.CDS.1754) and g.28499.CDS.1940 and g.28499.CDS.1367 and g.28499.CDS.1990 and g.28499.CDS.61 and g.28499.CDS.605 and g.28499.CDS.1301 and g.28499.CDS.1885 and g.28499.CDS.258 and g.28499.CDS.1890 and g.28499.CDS.1014 and g.28499.CDS.1402 and g.28499.CDS.1588 and unknown gene and g.28499.CDS.1921 and (g.28499.CDS.903 or g.28499.CDS.87) and g.28499.CDS.2021 and g.28499.CDS.1967 and g.28499.CDS.2003 and g.28499.CDS.1939 and g.28499.CDS.1927 and g.28499.CDS.807 and g.28499.CDS.147 and g.28499.CDS.1985 and g.28499.CDS.1671 and g.28499.CDS.691 and g.28499.CDS.2022 and g.28499.CDS.1996 and g.28499.CDS.1651 and g.28499.CDS.401 and g.28499.CDS.1969 and g.28499.CDS.32 and unknown gene and g.28499.CDS.6 and g.28499.CDS.1340 and g.28499.CDS.1542 and g.28499.CDS.1961 and g.28499.CDS.1929 and g.28499.CDS.1943 and g.28499.CDS.1931 and g.28499.CDS.1983 and g.28499.CDS.270 and g.28499.CDS.1282 and g.28499.CDS.1993 and g.28499.CDS.1951 and g.28499.CDS.1095 and g.28499.CDS.2028 and g.28499.CDS.2019

4. RNA transcription (rtranscription)
   → RNA transcription  (cytosol)
   Genes: g.28499.CDS.1512 and g.28499.CDS.31 and g.28499.CDS.2013 and g.28499.CDS.632 and g.28499.CDS.1481 and g.28499.CDS.247 and g.28499.CDS.1925 and g.28499.CDS.2027 and g.28499.CDS.244 and g.28499.CDS.1793 and g.28499.CDS.1632 and g.28499.CDS.190 and g.28499.CDS.1513

Boundary reactions, cytosol, leaves the system: 4-Hydroxy-benzyl alcohol; 5-Methylthio-D-ribose; Hydroquinone; cardiolipin (tetratetradecanoyl, n-C14:0); cardiolipin (tetrahexadecanoyl, n-C16:0); cardiolipin (12-methyl-tetradecanoyl, anteiso-C15); L-homocysteine.

Boundary reactions, cytosol, both ways: 4,5-dihydroxy-2,3-pentanedione; Produced biomass; Peptidoglycan polymer (n-1 subunits).

Boundary reactions, extracellular space, both ways: 1,2-Diacyl-sn-glycerol (dioctadecanoyl, n-C18:0); 12-Dehydrocholate; meso-2,6-Diaminoheptanedioate; 2-Dehydro-3-deoxy-D-gluconate; 2-Demethylmenaquinone 8; 2-Oxobutanoate; 3-methyl-2-oxopentanoate; 4-Aminobutanoate; 4-Aminobenzoate; 4-hydroxybenzoate; chenodeoxycholate; acetate; acetaldehyde; N-acetyl-D-glucosamine; Adenine; Adenosine; D-alanine; L-alanine; Allantoin; L-arabinose; Arabinotriose; Arbutin; Arsenobetaine; L-asparagine; calcium(2+); Cadmium; L-cysteinylglycine; Cholate; Chloride; carbon dioxide; Co2+; cytosine; crotonobetaine; Cu2+; Cytidine; 2-deoxyadenosine; Dextrin; glycochenodeoxycholate; Deoxyguanosine; Diacetyl; 2-deoxy-D-ribose; ethanol; Fe2+; Fe3+; Folate; D-Fructose; D-Galactose; galactitol; D-Glucosamine; gamma-butyrobetaine; glycolaldehyde; glycocholate; D-glucose; D-gluconate; L-glutamine; L-glutamate(1-); Glycine; glycine betaine; Glycerol; glycolate; Oxidized glutathione; Guanine; proton; Water; Hg2+; L-histidine; L-isoleucine; indole-3-acetate; myo-inositol; potassium; (R)-lactate; (S)-lactate; Lactose; L-leucine; L-lysinium(1+); Maltose; D-Mannose; mannotriose (beta-1,4); Melibiose; D-Methionine; L-methionine; L-methionine-R-sulfoxide; L-Methionine Sulfoxide; magnesium; Mn2+; D-Mannitol; Menaquinone 8; Sodium; Nicotinate; Ammonium; NMN; Nitrite; Nitrate; O2; octadecanoate (n-C18:0); octadecenoate (n-C18:1); Ornithine; Lead; L-phenylalanine; Protoheme; hydrogenphosphate; (R)-Pantothenate; propionate; L-proline; Putrescine; Pyridoxamine; Pyridoxal; Pyridoxine; Ubiquinone-8; Raffinose; D-ribose; Riboflavin; Salicin; D-glucitol; D-serine; L-serine; Siroheme; sulfate; Spermidine; Stachyose; Succinate; Sucrose; Taurine; taurocholate; taurochenodeoxycholate; Thiamin; Thymidine; Trehalose; L-tryptophan; L-tyrosine; uracil; Uridine; L-valine; aldehydo-D-xylose; Zinc.